Tetracycline biosynthesis in Deinococcus maricopensis (strain DSM 21211 / LMG 22137 / NRRL B-23946 / LB-34)
Subsystem of Path2Models BMID000000141896, a genome-scale metabolic model of Deinococcus maricopensis (strain DSM 21211 / LMG 22137 / NRRL B-23946 / LB-34). It holds 1 reaction and 3 genes.
The model assigns no subsystems; reactions are grouped by the KEGG pathway of their KEGG reaction, so a group may be only a fragment of its pathway. Arrows are two-way because the pipeline did not curate directions.

1. Acetyl-CoA:carbon-dioxide ligase (ADP-forming) (MNXR358_i), EC 6.4.1.2
   H(+) + malonyl-CoA(5-) + ADP + phosphate <=> acetyl-CoA(4-) + ATP + bicarbonate  (intracellular)
   Genes: Deima_0758 or Deima_0759 or Deima_2116
   KEGG R00742

Genes: Deima_0758, Deima_0759, Deima_2116